Asparagine metabolism in Saccharomyces cerevisiae S288C
Subsystem of Published model iND750, a genome-scale metabolic model of Saccharomyces cerevisiae S288C. It holds 1 reaction and 4 genes.
The model file names no subsystems; reactions are grouped by the subsystem or pathway that their identifiers have in BiGG, VMH, KEGG or MetaCyc, so a group may be only a fragment of its pathway.

1. L-asparaginase, extracellular (ASNNe), EC 3.5.1.1, 3.5.1.38, 3.5.5.4
   L-Asparagine + H2O => L-Aspartate + Ammonium  (extraorganism)
   Genes: ASP3-2 or ASP3-4 or ASP3-1 or ASP3-3